Transport in an organism or community that the file does not name
Subsystem of lane122s000601_bin.4.o (franciscozorrilla/soil_auxo), a genome-scale metabolic model of an organism or community that the file does not name. It holds 53 reactions and 24 genes.
The model file names no subsystems; reactions are grouped by the subsystem or pathway that their identifiers have in BiGG, VMH, KEGG or MetaCyc, so a group may be only a fragment of its pathway.

- 4-Hydroxy-benzyl alcohol [extracellular space] <-> 4-Hydroxy-benzyl alcohol [cytosol]. MNXR68734, no gene assigned.
- Acetoacetate [extracellular space] <-> Acetoacetate [cytosol]. Acetoacetate transport (transport mechanism unknown - evidence from biolog data), no gene assigned.
- Acetate [cytosol] + H+ [extracellular space] -> Acetate [extracellular space] + H+ [cytosol]. Acetate reversible transport via proton symport, no gene assigned.
- Adenosine [extracellular space] + H+ [extracellular space] -> Adenosine [cytosol] + H+ [cytosol]. Adenosine transport in via proton symport, encoded by k141_556477_flag_0_multi_3_9212_len_11480_1.
- Agmatine [periplasm] + Putrescine [cytosol] <-> Agmatine [cytosol] + Putrescine [periplasm]. Agmatine/putrescine antiporter (periplasm), no gene assigned.
- Benzaldehyde [cytosol] <-> Benzaldehyde [extracellular space]. Benzaldehyde transport, no gene assigned.
- CoA [extracellular space] <-> CoA [cytosol]. COAt, no gene assigned.
- Chromate [cytosol] + H+ [extracellular space] -> Chromate [extracellular space] + H+ [cytosol]. Chromate transport out via proton antiport, encoded by k141_548648_flag_1_multi_2_6449_len_4681_2.
- Cytidine [extracellular space] + H+ [extracellular space] -> Cytidine [cytosol] + H+ [cytosol]. Cytidine transport in via proton symport, encoded by k141_556477_flag_0_multi_3_9212_len_11480_1.
- Chloride [extracellular space] <-> Chloride [cytosol]. Major Facilitator(MFS) TCDB:2.A.1.14.6, no gene assigned.
- D-Alanine [extracellular space] + H+ [extracellular space] -> D-Alanine [cytosol] + H+ [cytosol]. D-alanine transport via proton symport, encoded by k141_217335_flag_1_multi_5_0000_len_13635_3 or k141_81846_flag_1_multi_3_9985_len_16556_1.
- 5'-deoxyribose [cytosol] -> 5'-deoxyribose [extracellular space]. 5-Deoxy-D-ribose transport by diffusion, no gene assigned.
- H+ [extracellular space] + D-Serine [extracellular space] -> H+ [cytosol] + D-Serine [cytosol]. D-serine transport via proton symport, encoded by k141_217335_flag_1_multi_5_0000_len_13635_3.
- ATP [cytosol] + Fe2+ [extracellular space] + H2O [cytosol] -> ADP [cytosol] + Fe2+ [cytosol] + H+ [cytosol] + Phosphate [cytosol]. Iron (II) transport via ABC system, encoded by k141_671953_flag_1_multi_6_0000_len_11300_2.
- ATP [cytosol] + Iron (Fe3+) [extracellular space] + H2O [cytosol] -> ADP [cytosol] + Iron (Fe3+) [cytosol] + H+ [cytosol] + Phosphate [cytosol]. Iron (III) transport via ABC system (EC 3.6.3.30), encoded by k141_306636_flag_1_multi_4_3017_len_14535_16 or k141_346275_flag_0_multi_5_7064_len_6630_5 or k141_88807_flag_1_multi_4_7573_len_3763_3.
- ATP [cytosol] + 2 Citrate [extracellular space] + Iron (Fe3+) [extracellular space] + H2O [cytosol] -> ADP [cytosol] + 2 Citrate [cytosol] + Iron (Fe3+) [cytosol] + H+ [cytosol] + Phosphate [cytosol]. Iron  III  dicitrate transport via ABC system, encoded by k141_663732_flag_0_multi_7_0000_len_6304_7.
- D-Galactose [extracellular space] + Phosphoenolpyruvate [cytosol] <-> D-Galactose 6-phosphate [cytosol] + Pyruvate [cytosol]. Galactose transport via PTS, no gene assigned.
- ATP [cytosol] + Beta-1,3/1,4-glucan (Barley, n=6, Glc beta1->3,4 Glc) [extracellular space] + H2O [cytosol] -> ADP [cytosol] + Beta-1,3/1,4-glucan (Barley, n=6, Glc beta1->3,4 Glc) [cytosol] + H+ [cytosol] + Phosphate [cytosol]. Glucan transport via ATP transporter, no gene assigned.
- ATP [cytosol] + Beta-1,3/1,4-glucan (Barley, n=4, Glc beta1->3,4 Glc) [extracellular space] + H2O [cytosol] -> ADP [cytosol] + Beta-1,3/1,4-glucan (Barley, n=4, Glc beta1->3,4 Glc) [cytosol] + H+ [cytosol] + Phosphate [cytosol]. Glucan transport via ATP transporter, no gene assigned.
- L-Glutamate [extracellular space] + H+ [extracellular space] -> L-Glutamate [cytosol] + H+ [cytosol]. L glutamate transport via proton symport  reversible, encoded by k141_110011_flag_1_multi_4_9965_len_13747_7 or k141_646467_flag_1_multi_5_0000_len_19255_6.
- L-Glutamate [extracellular space] + Sodium [extracellular space] -> L-Glutamate [cytosol] + Sodium [cytosol]. Na+/glutamate symport, encoded by k141_110011_flag_1_multi_4_9965_len_13747_7 or k141_646467_flag_1_multi_5_0000_len_19255_6.
- Glycerol 3-phosphate [extracellular space] + H+ [extracellular space] -> Glycerol 3-phosphate [cytosol] + H+ [cytosol]. Glycerol 3 phosphate transport in via proton symport, encoded by k141_302415_flag_1_multi_5_0000_len_18468_8.
- Hydrogen sulfide [cytosol] <-> Hydrogen sulfide [extracellular space]. H2s transport (diffusion), spontaneous (no gene).
- L-Leucine [periplasm] + Sodium [periplasm] <-> L-Leucine [cytosol] + Sodium [cytosol]. L-leucine transport in via sodium symport, no gene assigned.
- ATP [cytosol] + H2O [cytosol] + Laminaribiose [extracellular space] -> ADP [cytosol] + H+ [cytosol] + Laminaribiose [cytosol] + Phosphate [cytosol]. Laminoribiose transport via ABC-transporter, no gene assigned.
- H+ [extracellular space] + D-Mannose 1-phosphate [extracellular space] <-> H+ [cytosol] + D-Mannose 1-phosphate [cytosol]. MAN1P transport inout via proton symport, no gene assigned.
- ATP [cytosol] + H2O [cytosol] + D-Methionine [extracellular space] -> ADP [cytosol] + H+ [cytosol] + D-Methionine [cytosol] + Phosphate [cytosol]. D-methionine transport via ABC system, encoded by k141_424349_flag_1_multi_5_0000_len_12054_12.
- ATP [cytosol] + H2O [cytosol] + L-Methionine [extracellular space] -> ADP [cytosol] + H+ [cytosol] + L-Methionine [cytosol] + Phosphate [cytosol]. L-methionine transport via ABC system, encoded by k141_424349_flag_1_multi_5_0000_len_12054_12.
- Magnesium [cytosol] <-> Magnesium [extracellular space]. Magnesium transport in/out via permease (no H+), encoded by k141_29326_flag_1_multi_4_0000_len_8379_9.
- ATP [cytosol] + H2O [cytosol] + Nickel [extracellular space] -> ADP [cytosol] + H+ [cytosol] + Nickel [cytosol] + Phosphate [cytosol]. Nickel transport via ABC system (EC 3.6.3.24), encoded by k141_88807_flag_1_multi_4_7573_len_3763_3.
- H+ [periplasm] + Octadecanoate (n-C18:0) [periplasm] -> H+ [cytosol] + Octadecanoate (n-C18:0) [cytosol]. Octadecanoate transport via proton symport, encoded by k141_162800_flag_0_multi_4_6532_len_10046_6.
- H+ [periplasm] + Octadecenoate (n-C18:1) [periplasm] -> H+ [cytosol] + Octadecenoate (n-C18:1) [cytosol]. Octadecenoate transport via proton symport, encoded by k141_162800_flag_0_multi_4_6532_len_10046_6.
- H+ [extracellular space] + L Ornithine [extracellular space] -> H+ [cytosol] + L Ornithine [cytosol]. Ornithine transport in via proton symport, encoded by k141_402308_flag_1_multi_5_0000_len_11346_9.
- Oxalate [extracellular space] <-> Oxalate [cytosol]. OXAt_1, no gene assigned.
- H+ [extracellular space] + L-Phenylalanine [extracellular space] -> H+ [cytosol] + L-Phenylalanine [cytosol]. L phenylalanine reversible transport via proton symport, no gene assigned.
- Propanoyl phosphate [extracellular space] <-> Propanoyl phosphate [cytosol]. Propanoyl phosphate transport (transport mechanism unknown - evidence from biolog data), no gene assigned.
- H+ [extracellular space] + Riboflavin C17H20N4O6 [extracellular space] -> H+ [cytosol] + Riboflavin C17H20N4O6 [cytosol]. Riboflavin transport in via proton symport, no gene assigned.
- H+ [extracellular space] + Sulfate [extracellular space] -> H+ [cytosol] + Sulfate [cytosol]. Sulfate transport in via proton symport, encoded by k141_211871_flag_0_multi_5_8163_len_16105_13.
- Sulfur [extracellular space] <-> Sulfur [cytosol]. Sulfur diffusion, spontaneous (no gene).
- H+ [extracellular space] + Thymidine [extracellular space] -> H+ [cytosol] + Thymidine [cytosol]. Thymidine transport in via proton symport, encoded by k141_556477_flag_0_multi_3_9212_len_11480_1.
- ATP [cytosol] + H2O [cytosol] + Xylotriose [extracellular space] -> ADP [cytosol] + H+ [cytosol] + Phosphate [cytosol] + Xylotriose [cytosol]. Xylotriose ABC transport, no gene assigned.
- ATP [cytosol] + H2O [cytosol] + Xylobiose [extracellular space] -> ADP [cytosol] + H+ [cytosol] + Phosphate [cytosol] + Xylobiose [cytosol]. Xylobiose ABC transport, no gene assigned.
- ATP [cytosol] + H2O [cytosol] + D-Xylose [extracellular space] -> ADP [cytosol] + H+ [cytosol] + Phosphate [cytosol] + D-Xylose [cytosol]. D-xylose transport via ABC system, encoded by k141_121346_flag_1_multi_5_0000_len_13041_5 and k141_121346_flag_1_multi_5_0000_len_13041_6.
- Folate [extracellular space] -> Folate [cytosol]. Facilitated diffusion, no gene assigned.
- D-Galactose [extracellular space] + H+ [extracellular space] -> D-Galactose [cytosol] + H+ [cytosol]. D galactose transport in via proton symport, no gene assigned.
- R Acetoin [extracellular space] + ATP [cytosol] + H2O [cytosol] -> R Acetoin [cytosol] + ADP [cytosol] + H+ [cytosol] + Phosphate [cytosol]. Acetoin transport via ABC system, encoded by k141_113928_flag_0_multi_2_9870_len_3835_3 and k141_326473_flag_1_multi_5_4463_len_15369_7 and k141_437763_flag_1_multi_4_4310_len_9797_2.
- R Acetoin [cytosol] + ATP [cytosol] + H2O [cytosol] -> R Acetoin [extracellular space] + ADP [cytosol] + H+ [cytosol] + Phosphate [cytosol]. Acetoin efflux  via ABC system, encoded by k141_113928_flag_0_multi_2_9870_len_3835_3 and k141_326473_flag_1_multi_5_4463_len_15369_7 and k141_437763_flag_1_multi_4_4310_len_9797_2.
- Citrate [extracellular space] + Co2+ [extracellular space] + H+ [extracellular space] -> Citrate [cytosol] + Co2+ [cytosol] + H+ [cytosol]. Citrate transport in via Co complex, no gene assigned.
- Co2+ [cytosol] <-> Co2+ [extracellular space]. Cobalt (Co+2) transport via diffusion (extracellular to cytoplasm), no gene assigned.
- L-Lactate [extracellular space] <-> L-Lactate [cytosol]. LACLt2, no gene assigned.
- 2 H+ [extracellular space] + L-Lactate [cytosol] + L-Malate [extracellular space] + Sodium [cytosol] -> 2 H+ [cytosol] + L-Lactate [extracellular space] + L-Malate [cytosol] + Sodium [extracellular space]. Malate HNa lactate antiporter, encoded by k141_217335_flag_1_multi_5_0000_len_13635_4.
- ATP [cytosol] + H2O [cytosol] + D-Ribose [extracellular space] -> ADP [cytosol] + H+ [cytosol] + Phosphate [cytosol] + D-Ribose [cytosol]. D-ribose transport via ABC system (EC 3.6.3.17), encoded by k141_121346_flag_1_multi_5_0000_len_13041_4 or k141_121346_flag_1_multi_5_0000_len_13041_5.
- ATP [cytosol] + H2O [cytosol] + D-Ribose [cytosol] -> ADP [cytosol] + H+ [cytosol] + Phosphate [cytosol] + D-Ribose [extracellular space]. D ribose transport out via ABC system, encoded by k141_121346_flag_1_multi_5_0000_len_13041_4.